Ubiquinone and other terpenoid-quinone biosynthesis in an organism or community that the file does not name
Subsystem of Model Exported from COBRA Toolbox (emilpaulitz/PCM), a genome-scale metabolic model of an organism or community that the file does not name. It holds 27 reactions and 11 genes.

reaction | equation | compartment | EC | gene rule | PMID
R07500: phytyl-diphosphate:homogentisate phytyltransferase (decarboxylating) | Homogentisate + [PR010401] Phytyl_diphosphate + 5.83112 prot_Q8VWJ1 => Diphosphate, Pyrophosphate + 2-Methyl-6-phytylquinol + CO2, carbon dioxide | chloroplast | 2.5.1.115 | At2g18950 | -
R07501: S-adenosyl-L-methionine:2-methyl-6-phytyl-1,4-benzoquinol C3-methyltransferase | 2-Methyl-6-phytylquinol + S-Adenosylmethionine + 0.150496 prot_Q9LY74 => H+, proton + 2,3-Dimethyl-5-phytylquinol + Adenosylhomocysteine | chloroplast | 2.1.1.295 | At3g63410 | -
R01717_EXP_1: chorismate hydroxymutase | 2 H+, proton + Chorismate + 2.85024 prot_Q9M9V6 => Isochorismate | chloroplast | 5.4.4.2 | At1g18870 | -
R01717_REV_EXP_1: chorismate hydroxymutase (reversible) | Isochorismate + 9.62747 prot_Q9M9V6 => 2 H+, proton + Chorismate | chloroplast | 5.4.4.2 | At1g18870 | -
R01717_EXP_2: chorismate hydroxymutase | 2 H+, proton + Chorismate + 2.85887 prot_Q9S7H8 => Isochorismate | chloroplast | 5.4.4.2 | At1g74710 | -
R01717_REV_EXP_2: chorismate hydroxymutase (reversible) | Isochorismate + 9.65664 prot_Q9S7H8 => 2 H+, proton + Chorismate | chloroplast | 5.4.4.2 | At1g74710 | -
R03816: NADH:phylloquinone oxidoreductase | Nicotinamide adenine dinucleotide - reduced + H+, proton + Phylloquinone + 0.44804 prot_standard => Phylloquinol + Nicotinamide adenine dinucleotide | chloroplast | 1.6.5.2 | - | -
R04994_REV: S-adenosyl-L-methionine:2-phytyl-1,4-naphthoquinol C-methyltransferase (reversible) | H+, proton + Phylloquinol + Adenosylhomocysteine + 18.3403 prot_Q3ED65 => Demethylphylloquinol + S-Adenosylmethionine | chloroplast | 2.1.1.329 | At1g23360 | -
R04994: S-adenosyl-L-methionine:2-phytyl-1,4-naphthoquinol C-methyltransferase | Demethylphylloquinol + S-Adenosylmethionine + 18.3403 prot_Q3ED65 => H+, proton + Phylloquinol + Adenosylhomocysteine | chloroplast | 2.1.1.329 | At1g23360 | -
R04030: O-succinylbenzoate:CoA ligase (AMP-forming) | Adenosine 5-triphosphate + 3 H+, proton + 2-Succinylbenzoate + Coenzyme A + 6.56457 prot_Q8VYJ1 => Adenosine 5-monophosphate + Diphosphate, Pyrophosphate + 2-Succinylbenzoyl-CoA | chloroplast | 6.2.1.26 | At1g30520 | -
R07263: 4-(2-carboxyphenyl)-4-oxobutanoyl-CoA dehydratase (cyclizing) | 2-Succinylbenzoyl-CoA + 0.44804 prot_standard => H2O, water + 1,4-Dihydroxy-2-naphthoyl-CoA | chloroplast | 4.1.3.36 | - | -
R07501_REV: S-adenosyl-L-methionine:2-methyl-6-phytyl-1,4-benzoquinol C3-methyltransferase (reversible) | H+, proton + 2,3-Dimethyl-5-phytylquinol + Adenosylhomocysteine + 0.194986 prot_Q9LY74 => 2-Methyl-6-phytylquinol + S-Adenosylmethionine | chloroplast | 2.1.1.295 | At3g63410 | -
R07503: delta-tocopherol lyase (decyclizing) | 2-Methyl-6-phytylquinol + 0.625611 prot_Q94FY7 => delta-Tocopherol | chloroplast | 5.5.1.24 | At4g32770 | -
R07503_REV: delta-tocopherol lyase (decyclizing) (reversible) | delta-Tocopherol + 0.754851 prot_Q94FY7 => 2-Methyl-6-phytylquinol | chloroplast | 5.5.1.24 | At4g32770 | -
R07504: S-adenosyl-L-methionine:delta-tocopherol 5-O-methyltransferase | delta-Tocopherol + S-Adenosylmethionine + 352546 prot_Q9ZSK1 => H+, proton + beta-Tocopherol + Adenosylhomocysteine | chloroplast | 2.1.1.95 | At1g64970 | -
R08165: 2-succinyl-5-enolpyruvyl-6-hydroxy-3-cyclohexene-1-carboxylate synthase | alpha-Ketoglutarate, 2-Oxoglutarate + 2 H+, proton + Isochorismate + 1056.57 prot_Q15KI9 => 2-Succinyl-5-enolpyruvyl-6-hydroxy-3-cyclohexene-1-carboxylate + CO2, carbon dioxide | chloroplast | 2.2.1.9 | At1g68890/At1g68900 | -
R08166: 2-succinyl-6-hydroxy-2,4-cyclohexadiene-1-carboxylate synthase | 2-Succinyl-5-enolpyruvyl-6-hydroxy-3-cyclohexene-1-carboxylate + 0.316337 prot_Q15KI9 => Pyruvate + H+, proton + (1R,6R)-6-Hydroxy-2-succinylcyclohexa-2,4-diene-1-carboxylate | chloroplast | 4.2.99.20 | At1g68890/At1g68900 | -
R10710_REV: S-adenosyl-L-methionine:6-geranylgeranyl-2-methylbenzene-1,4-diol C3-methyltransferase (reversible) | H+, proton + 6-Geranylgeranyl-2,3-dimethylbenzene-1,4-diol + Adenosylhomocysteine + 0.136487 prot_Q9LY74 => 6-Geranylgeranyl-2-methylbenzene-1,4-diol + S-Adenosylmethionine | chloroplast | 2.1.1.295 | At3g63410 | -
R10710: S-adenosyl-L-methionine:6-geranylgeranyl-2-methylbenzene-1,4-diol C3-methyltransferase | 6-Geranylgeranyl-2-methylbenzene-1,4-diol + S-Adenosylmethionine + 0.150496 prot_Q9LY74 => H+, proton + 6-Geranylgeranyl-2,3-dimethylbenzene-1,4-diol + Adenosylhomocysteine | chloroplast | 2.1.1.295 | At3g63410 | -
R11061: NADPH:demethylphylloquinone oxidoreductase | Nicotinamide adenine dinucleotide phosphate - reduced + H+, proton + 2-Phytyl-1,4-naphthoquinone + 1.78686 prot_Q8GXR9 => Nicotinamide adenine dinucleotide phosphate + Demethylphylloquinol | chloroplast | 1.6.5.12 | At5g08740 | -
R11061_REV: NADPH:demethylphylloquinone oxidoreductase (reversible) | Nicotinamide adenine dinucleotide phosphate + Demethylphylloquinol + 3.08091 prot_Q8GXR9 => Nicotinamide adenine dinucleotide phosphate - reduced + H+, proton + 2-Phytyl-1,4-naphthoquinone | chloroplast | 1.6.5.12 | At5g08740 | -
R07236: S-adenosyl-L-methionine:gamma-tocopherol 5-O-methyltransferase | gamma-Tocopherol + S-Adenosylmethionine + 35254.6 prot_Q9ZSK1 => H+, proton + alpha-Tocopherol + Adenosylhomocysteine | chloroplast | 2.1.1.95 | At1g64970 | -
R04031: (1R,6R)-6-hydroxy-2-succinylcyclohexa-2,4-diene-1-carboxylate hydrolyase (2-succinylbenzoate-forming) | (1R,6R)-6-Hydroxy-2-succinylcyclohexa-2,4-diene-1-carboxylate + 0.433019 prot_Q15KI9 => H2O, water + 2-Succinylbenzoate | chloroplast | 4.2.1.113 | At1g68890/At1g68900 | -
R07502: gamma-tocopherol lyase (decyclizing) | 2,3-Dimethyl-5-phytylquinol + 0.506237 prot_Q94FY7 => gamma-Tocopherol | chloroplast | 5.5.1.24 | At4g32770 | -
R07502_REV: gamma-tocopherol lyase (decyclizing) (reversible) | gamma-Tocopherol + 0.677927 prot_Q94FY7 => 2,3-Dimethyl-5-phytylquinol | chloroplast | 5.5.1.24 | At4g32770 | -
R10708: geranylgeranyl-diphosphate:homogentisate geranylgeranyltransferase | Geranylgeranyl_diphosphate + Homogentisate + 0.44804 prot_standard => Diphosphate, Pyrophosphate + 6-Geranylgeranyl-2-methylbenzene-1,4-diol + CO2, carbon dioxide | chloroplast | 2.5.1.116 | - | -
R12255: phytyl-diphosphate:2-carboxy-1,4-naphthoquinone phytyltransferase | [PR010401] Phytyl_diphosphate + 2-Carboxy-1,4-naphthoquinone + 0.865382 prot_Q0WUA3 => Diphosphate, Pyrophosphate + 2-Phytyl-1,4-naphthoquinone + CO2, carbon dioxide | chloroplast | 2.5.1.130 | At1g60600 | -